ATP-driven transport in an organism or community that the file does not name
Subsystem of model (lasillje/MSC-Thermo), a genome-scale metabolic model of an organism or community that the file does not name. It holds 4 reactions.
The model file names no subsystems; reactions are grouped by the subsystem or pathway that their identifiers have in BiGG, VMH, KEGG or MetaCyc, so a group may be only a fragment of its pathway.

reaction | equation | compartment | EC | gene rule | PMID
L-arginine transport via ABC system | arg-L [extracellular space] + 2 ATP C10H12N5O13P3 [cytosol] + 2 H2O [cytosol] + 3 H+ [cytosol] + 4 charge [cytosol] <=> arg-L [cytosol] + 2 ADP C10H12N5O10P2 [cytosol] + 2 Phosphate [cytosol] + 5 H+ [extracellular space] + 4 charge [extracellular space] | several | 3.6.3.21 | - | -
L-asparagine transport via ABC system | asn-L [extracellular space] + 2 ATP C10H12N5O13P3 [cytosol] + 2 H2O [cytosol] + 2 H+ [extracellular space] + 2 charge [extracellular space] <=> asn-L [cytosol] + 2 ADP C10H12N5O10P2 [cytosol] + 2 Phosphate [cytosol] + 4 H+ [cytosol] + 2 charge [cytosol] | several | - | - | -
L-lysine transport via ABC system | lys-L [extracellular space] + 2 ATP C10H12N5O13P3 [cytosol] + 2 H2O [cytosol] + 3 H+ [cytosol] + 4 charge [cytosol] => lys-L [cytosol] + 2 ADP C10H12N5O10P2 [cytosol] + 2 Phosphate [cytosol] + 5 H+ [extracellular space] + 4 charge [extracellular space] | several | 3.6.3.21 | - | -
L-threonine transport via ABC system | thr-L [extracellular space] + 2 ATP C10H12N5O13P3 [cytosol] + 2 H2O [cytosol] + H+ [extracellular space] + charge [extracellular space] <=> thr-L [cytosol] + 2 ADP C10H12N5O10P2 [cytosol] + 2 Phosphate [cytosol] + 3.1475 H+ [cytosol] + charge [cytosol] | several | - | - | -